Cell wall in an organism or community that the file does not name
Subsystem of E_siraeum (behzadk/ParaGEM), a genome-scale metabolic model of an organism or community that the file does not name. It holds 8 reactions.
The model file names no subsystems; reactions are grouped by the subsystem or pathway that their identifiers have in BiGG, VMH, KEGG or MetaCyc, so a group may be only a fragment of its pathway.

1. Lipoteichoic acid synthesis  n24   linked  glucose substituted (LIPO1S24_BS)
   2400 UDPglucose + 2400 CDPglycerol + Diglucosyl 1 2 diacylglycerol -> 2400 CMP + 4800 H+ + 2400 UDP + Lipoteichoic acid n24 linked glucose substituted  (cytosol)

2. Lipoteichoic acid synthesis  n24   linked  N acetylglucosamine substituted (LIPO2S24_BS)
   2400 UDP-N-acetyl-D-glucosamine + 2400 CDPglycerol + Diglucosyl 1 2 diacylglycerol -> 2400 CMP + 4800 H+ + 2400 UDP + Lipoteichoic acid n24 linked N acetyl D glucosamine  (cytosol)

3. Lipoteichoic acid synthesis  n24   unliked  D alanine substituted (LIPO3S24_BS)
   2400 D-Alanine + 2400 ATP + 2400 H2O + 2400 CDPglycerol + Diglucosyl 1 2 diacylglycerol -> 2400 AMP + 2400 CMP + 4800 H+ + 2400 Diphosphate + Lipoteichoic acid n24 linked D alanine substituted  (cytosol)

4. Lipoteichoic acid synthesis  n24   linked  unsubstituted (LIPO4S24_BS)
   2400 CDPglycerol + Diglucosyl 1 2 diacylglycerol -> 2400 CMP + 2400 H+ + Lipoteichoic acid n24 linked unsubstituted  (cytosol)

5. Peptidoglycan subunit synthesis (PPTGS_BS)
   Undecaprenyl-diphospho-N-acetylmuramoyl-(N-acetylglucosamine)-L-ala-D-glu-meso-2,6-diaminopimeloyl-D-ala-D-ala -> H+ + Undecaprenyl diphosphate + Peptidoglycan subunit of Bacillus subtilis  (cytosol)

6. Glycerol teichoic acid  n45   unlinked  unsubstituted (TECA1S45)
   UDP-N-acetyl-D-glucosamine + UDP-N-acetyl-D-mannosamine + 45 CDPglycerol -> 45 CMP + 46 H+ + UDP + UMP + Glycerol teichoic acid n45 unlinked unsubstituted  (cytosol)

7. Glycerol teichoic acid  n45   unlinked  D ala substituted (TECA2S45)
   45 D-Alanine + 45 ATP + 45 H2O + UDP-N-acetyl-D-glucosamine + UDP-N-acetyl-D-mannosamine + 45 CDPglycerol -> 45 AMP + 45 CMP + 91 H+ + 45 Diphosphate + UDP + UMP + Glycerol teichoic acid n45 unlinked D ala substituted  (cytosol)

8. Glycerol teichoic acid  n45   unlinked  glucose substituted (TECA3S45)
   H2O + UDP-N-acetyl-D-glucosamine + UDP-N-acetyl-D-mannosamine + 45 UDPglucose + 45 CDPglycerol -> 45 CMP + 91 H+ + 46 UDP + UMP + Glycerol teichoic acid n45 unlinked glucose substituted  (cytosol)